Polyketide sugar unit biosynthesis in Cupriavidus necator (strain ATCC 43291 / DSM 13513 / N-1)
Subsystem of Path2Models BMID000000140972, a genome-scale metabolic model of Cupriavidus necator (strain ATCC 43291 / DSM 13513 / N-1). It holds 4 reactions and 10 genes.
The model assigns no subsystems; reactions are grouped by the KEGG pathway of their KEGG reaction, so a group may be only a fragment of its pathway. Arrows are two-way because the pipeline did not curate directions.

1. dTDP-6-deoxy-L-talose:NADP+ 4-oxidoreductase (MNXR19172_i), EC 1.1.1.133, 1.1.1.134
   H(+) + dTDP-4-dehydro-6-deoxy-L-mannose(2-) + NADPH <=> NADP(+) + dTDP-6-deoxy-beta-L-mannose  (intracellular)
   Genes: rfbD or MetaCyc_GH0Z_6450_MONOMER or MetaCyc_GH0Z_2858_MONOMER

2. dTDP-4-dehydro-6-deoxy-D-glucose 3,5-epimerase (MNXR20325_i), EC 5.1.3.13
   dTDP-4-dehydro-6-deoxy-L-mannose(2-) <=> dTDP-4-dehydro-6-deoxy-alpha-D-glucose  (intracellular)
   Genes: rfbC or MetaCyc_GH0Z_2856_MONOMER

3. dTDPglucose 4,6-hydro-lyase (MNXR5009_i), EC 4.2.1.46
   H2O + dTDP-4-dehydro-6-deoxy-alpha-D-glucose <=> dTDP-alpha-D-glucose  (intracellular)
   Genes: rfbB or MetaCyc_GH0Z_386_MONOMER or MetaCyc_GH0Z_2859_MONOMER

4. dTTP:alpha-D-glucose-1-phosphate thymidylyltransferase (MNXR31449_i), EC 2.7.7.24, 2.7.7.33
   H(+) + diphosphate(3-) + dTDP-alpha-D-glucose <=> H(+) + dTTP(3-) + alpha-D-glucose 1-phosphate(2-)  (intracellular)
   Genes: rfbA or MetaCyc_GH0Z_2857_MONOMER